Sphingomonas sp. Leaf257 (dtriadis/ModelSEEDpy): Reactions with no subsystem (part 1 of 2)
Organism: Sphingomonas sp. Leaf257
280 reactions and 237 genes.

reaction | equation | compartment | EC | gene rule | PMID
rxn05250_c0: FACOAL160(ISO) | ATP + CoA + fa6 → PPi + AMP + fa6coa | cytosol | 6.2.1.3 | ASF14_RS07840 or ASF14_RS08300 or ASF14_RS15045 | -
rxn05457_c0: [Acyl-carrier-protein] acetyltransferase | CoA + Myristoyl-ACP ⇌ Myristoyl-CoA + ACP | cytosol | - | ASF14_RS16535 | -
rxn08441_c0: myristoyl-CoA hydrolase | H2O + Myristoyl-CoA → CoA + H+ + Myristic acid | cytosol | 3.1.2.2 | ASF14_RS17745 | -
rxn08839_c0: Lysophospholipase L2 (2-acylglycerophosphoethanolamine, n-C14:0) | H2O + 2-Acyl-sn-glycero-3-phosphoethanolamine tetradecanoyl ⇌ H+ + Glycerophosphoethanolamine + Myristic acid | cytosol | 3.1.1.5 | ASF14_RS09520 or ASF14_RS18840 | -
rxn08807_c0: Lysophospholipase L1 (2-acylglycerophosphoethanolamine, n-C16:1) (periplasm) | H2O + 1-Acyl-sn-glycero-3-phosphoethanolamine hexadec-9-enoyl ⇌ H+ + Glycerophosphoethanolamine + hexadecenoate | cytosol | 3.1.1.5 | ASF14_RS09520 or ASF14_RS18840 | -
rxn08838_c0: Lysophospholipase L2 (2-acylglycerophosphoethanolamine, n-C12:0) | H2O + 2-Acyl-sn-glycero-3-phosphoethanolamine dodecanoyl ⇌ H+ + Glycerophosphoethanolamine + ddca | cytosol | 3.1.1.5 | ASF14_RS09520 or ASF14_RS18840 | -
rxn08809_c0: Lysophospholipase L1 (2-acylglycerophosphoethanolamine, n-C18:1) (periplasm) | H2O + L-2-Lysophosphatidylethanolamine ⇌ H+ + Glycerophosphoethanolamine + octadecenoate | cytosol | 3.1.1.5 | ASF14_RS09520 or ASF14_RS18840 | -
rxn08841_c0: Lysophospholipase L2 (2-acylglycerophosphoethanolamine, n-C16:0) | H2O + 2-Acyl-sn-glycero-3-phosphoethanolamine (n-C16:0) ⇌ H+ + Palmitate + Glycerophosphoethanolamine | cytosol | 3.1.1.5 | ASF14_RS09520 or ASF14_RS18840 | -
rxn08799_c0: Lysophospholipase L1 (2-acylglycerophosphotidate, n-C16:0) (periplasm) | H2O + 1-hexadecanoyl-sn-glycerol 3-phosphate ⇌ 2 H+ + Glycerol-3-phosphate + Palmitate | cytosol | 3.1.1.5 | ASF14_RS09520 or ASF14_RS18840 | -
rxn10262_c0: isopentadecanoyl-CDPdiacylglycerol:sn-glycerol-3-phosphate 3-phosphatidyltransferase | Glycerol-3-phosphate + CDP-1,2-diisopentadecanoylglycerol ⇌ CMP + Diisopentadecanoylphosphatidylglycerophosphate | cytosol | 2.7.8.5 | ASF14_RS11830 | -
rxn08817_c0: Lysophospholipase L2 (2-acylglycerophosphotidate, n-C12:0) | H2O + 2-dodecanoyl-sn-glycerol 3-phosphate ⇌ 2 H+ + Glycerol-3-phosphate + ddca | cytosol | 3.1.1.5 | ASF14_RS09520 or ASF14_RS18840 | -
rxn08796_c0: Lysophospholipase L1 (2-acylglycerophosphotidate, n-C12:0) (periplasm) | H2O + 1-dodecanoyl-sn-glycerol 3-phosphate ⇌ H+ + Glycerol-3-phosphate + ddca | cytosol | 3.1.1.5 | ASF14_RS09520 or ASF14_RS18840 | -
rxn08823_c0: Lysophospholipase L2 (2-acylglycerophosphotidate, n-C18:1) | H2O + 2-octadec-11-enoyl-sn-glycerol 3-phosphate ⇌ 2 H+ + Glycerol-3-phosphate + octadecenoate | cytosol | 3.1.1.5 | ASF14_RS09520 or ASF14_RS18840 | -
rxn08802_c0: Lysophospholipase L1 (2-acylglycerophosphotidate, n-C18:1) (periplasm) | H2O + 1-octadec-11-enoyl-sn-glycerol 3-phosphate ⇌ 2 H+ + Glycerol-3-phosphate + octadecenoate | cytosol | 3.1.1.5 | ASF14_RS09520 or ASF14_RS18840 | -
rxn10263_c0: anteisopentadecanoyl-CDPdiacylglycerol:sn-glycerol-3-phosphate 3-phosphatidyltransferase | Glycerol-3-phosphate + CDP-1,2-dianteisopentadecanoylglycerol ⇌ CMP + Dianteisopentadecanoylphosphatidylglycerophosphate | cytosol | 2.7.8.5 | ASF14_RS11830 | -
rxn09111_c0: Phosphatidylglycerol synthase (n-C16:0) | Glycerol-3-phosphate + CDP-1,2-dihexadecanoylglycerol ⇌ CMP + Phosphatidylglycerophosphate dihexadecanoyl | cytosol | 2.7.8.5 | ASF14_RS11830 | -
rxn09114_c0: Phosphatidylglycerol synthase (n-C18:1) | Glycerol-3-phosphate + CDP-1,2-dioctadec-11-enoylglycerol ⇌ CMP + Phosphatidylglycerophosphate dioctadec-11-enoyl | cytosol | 2.7.8.5 | ASF14_RS11830 | -
rxn08822_c0: Lysophospholipase L2 (2-acylglycerophosphotidate, n-C18:0) | H2O + 2-octadecanoyl-sn-glycerol 3-phosphate ⇌ 2 H+ + Glycerol-3-phosphate + ocdca | cytosol | 3.1.1.5 | ASF14_RS09520 or ASF14_RS18840 | -
rxn08801_c0: Lysophospholipase L1 (2-acylglycerophosphotidate, n-C18:0) (periplasm) | H2O + 1-octadecanoyl-sn-glycerol 3-phosphate ⇌ H+ + Glycerol-3-phosphate + ocdca | cytosol | 3.1.1.5 | ASF14_RS09520 or ASF14_RS18840 | -
rxn10264_c0: isohexadecanoyl-CDPdiacylglycerol:sn-glycerol-3-phosphate 3-phosphatidyltransferase | Glycerol-3-phosphate + CDP-1,2-diisohexadecanoylglycerol ⇌ CMP + Diisohexadecanoylphosphatidylglycerophosphate | cytosol | 2.7.8.5 | ASF14_RS11830 | -
rxn08821_c0: Lysophospholipase L2 (2-acylglycerophosphotidate, n-C16:1) | H2O + 2-hexadec-9-enoyl-sn-glycerol 3-phosphate ⇌ 2 H+ + Glycerol-3-phosphate + hexadecenoate | cytosol | 3.1.1.5 | ASF14_RS09520 or ASF14_RS18840 | -
rxn08546_c0: glycerol-3-phosphate acyltransferase (C12:0) | Glycerol-3-phosphate + Dodecanoyl-ACP → ACP + 1-dodecanoyl-sn-glycerol 3-phosphate | cytosol | 2.3.1.15 | ASF14_RS00920 or ASF14_RS16520 | -
rxn08017_c0: acyl-[acyl-carrier-protein] synthetase  (n-C16:1) | ATP + ACP + hexadecenoate → PPi + AMP + 2 H+ + Hexadecenoyl-ACP | cytosol | 6.2.1.20 | ASF14_RS00920 or ASF14_RS16520 | -
rxn08020_c0: laurate-[acyl-carrier-protein] ligase | ATP + ddca + ACP → PPi + AMP + H+ + Dodecanoyl-ACP | cytosol | 6.2.1.20 | ASF14_RS00920 or ASF14_RS16520 | -
rxn08015_c0: acyl-[acyl-carrier-protein] synthetase  (n-C14:1) | ATP + ACP + tetradecenoate → PPi + AMP + 2 H+ + Tetradecenoyl-ACP | cytosol | 6.2.1.20 | ASF14_RS00920 or ASF14_RS16520 | -
rxn08548_c0: glycerol-3-phosphate acyltransferase (C14:1) | 2 H+ + Glycerol-3-phosphate + Tetradecenoyl-ACP → ACP + 1-tetradec-7-enoyl-sn-glycerol 3-phosphate | cytosol | 2.3.1.15 | ASF14_RS00920 or ASF14_RS16520 | -
bio1: GramNegativeBiomass | 0.0121667 DNA + 0.544167 Protein + 0.191167 mRNA + 0.00160004 CoA + 0.00160004 ACP + 0.00160004 NAD + 0.00160004 NADP + 0.00160004 K+ + 0.00160004 Mg + 0.00160004 fe3 + 0.00160004 Ca2+ + 0.00160004 Cl- + 0.00160004 Co2+ + 0.00160004 Cu2+ + 0.00160004 FAD + 0.00160004 Fe2+ + 0.00160004 Mn2+ + 0.00160004 Sulfate + 0.00160004 Zn2+ + 0.00160004 Pyridoxal phosphate + 0.00160004 Riboflavin + 0.00160004 S-Adenosyl-L-methionine + 0.00160004 10-Formyltetrahydrofolate + 0.00160004 Tetrahydrofolate + 0.00160004 5-Methyltetrahydrofolate + 0.00160004 GSH + 0.00160004 Heme + 0.00160004 Siroheme + 0.00160004 Spermidine + 0.00160004 Putrescine + 0.00160004 TPP + 0.00160004 Ubiquinone-8 + 0.00160004 2-Demethylmenaquinone 8 + 0.00160004 Menaquinone 8 + 0.00160004 Calomide + 0.0248035 Stearoylcardiolipin (B. subtilis) + 0.0248035 Phosphatidylglycerol dioctadecanoyl + 0.0248035 phosphatidylethanolamine dioctadecanoyl + 0.0320793 Lauroyl-KDO2-lipid IV(A) + 0.0320793 Bactoprenyl diphosphate + 0.0320793 Peptidoglycan polymer (n subunits) + 40 ATP + 40 H2O → 0.00160004 apo-ACP + 39.9984 Phosphate + 0.00160004 Dimethylbenzimidazole + 0.00160004 Cobinamide + 0.0320793 Peptidoglycan polymer (n-1 subunits) + 40 ADP + 40 H+ + Biomass | cytosol | - | - | -
rxn10199_c0: Peptidoglycan subunit synthesis | Undecaprenyl-diphospho-N-acetylmuramoyl--N-acetylglucosamine-L-ala-D-glu-meso-2-6-diaminopimeloyl-D-ala-D-ala + Peptidoglycan polymer (n-1 subunits) ⇌ Bactoprenyl diphosphate + Peptidoglycan polymer (n subunits) | cytosol | - | ASF14_RS04880 or ASF14_RS14330 or ASF14_RS14770 | -
rxn08798_c0: Lysophospholipase L1 (2-acylglycerophosphotidate, n-C14:1) (periplasm) | H2O + 1-tetradec-7-enoyl-sn-glycerol 3-phosphate → 2 H+ + Glycerol-3-phosphate + tetradecenoate | cytosol | 3.1.1.5 | ASF14_RS09520 or ASF14_RS18840 | -
rxn08557_c0: glycerol-3-phosphate dehydrogenase (menaquinone-8) | Glycerol-3-phosphate + Menaquinone 8 → Glycerone-phosphate + Menaquinol 8 | cytosol | 1.1.99.5 | ASF14_RS20340 | -
rxn00743_c0: Glycerone phosphate phosphohydrolase (alkaline optimum) | H2O + Glycerone-phosphate → Phosphate + Glycerone | cytosol | 3.1.3.1, 3.1.3.2 | ASF14_RS09110 or ASF14_RS10365 or ASF14_RS10935 or ASF14_RS15090 or ASF14_RS21130 | -
rxn08527_c0: fumarate reductase | Fumarate + Menaquinol 8 ⇌ Succinate + Menaquinone 8 | cytosol | 1.3.99.1 | ASF14_RS07230 and ASF14_RS07225 | -
rxn08528_c0: fumarate reductase | Fumarate + 2-Demethylmenaquinol 8 ⇌ Succinate + 2-Demethylmenaquinone 8 | cytosol | 1.3.99.1 | ASF14_RS07230 and ASF14_RS07225 | -
rxn08976_c0: quinone reductase | NADH + H+ + 2-Demethylmenaquinone 8 → NAD + 2-Demethylmenaquinol 8 | cytosol | 1.6.5.2, 1.6.5.3 | ASF14_RS09800 or ASF14_RS15925 | -
rxn08971_c0: NADH dehydrogenase (menaquinone-8 & 0 protons) | NADH + H+ + Menaquinone 8 → NAD + Menaquinol 8 | cytosol | 1.6.5.3 | ASF14_RS09800 or ASF14_RS15925 | -
rxn08336_c0: dihydroorotic acid (menaquinone-8) | S-Dihydroorotate + Menaquinone 8 → Orotate + Menaquinol 8 | cytosol | 1.3.3.1 | ASF14_RS15055 | -
rxn08901_c0: Malate dehydrogenase (menaquinone 8 as acceptor) | L-Malate + Menaquinone 8 → Oxaloacetate + Menaquinol 8 | cytosol | 1.1.99.16 | ASF14_RS08355 | -
rxn08793_c0: L-Lactate dehydrogenase (menaquinone) | L-Lactate + Menaquinone 8 → Pyruvate + Menaquinol 8 | cytosol | 1.1.2.3 | ASF14_RS07360 or ASF14_RS05345 | -
rxn00460_c0: UTP:pyruvate 2-O-phosphotransferase | Pyruvate + UTP → UDP + Phosphoenolpyruvate + H+ | cytosol | 2.7.1.40 | ASF14_RS15630 | -
rxn00411_c0: CTP:pyruvate 2-O-phosphotransferase | Pyruvate + CTP → Phosphoenolpyruvate + H+ + CDP | cytosol | 2.7.1.40 | ASF14_RS15630 | -
rxn08291_c0: D-Amino acid dehydrogenase | H2O + FAD + H+ + D-Alanine ⇌ NH3 + Pyruvate + FADH2 | cytosol | 1.4.99.1 | ASF14_RS02265 | -
rxn09113_c0: Phosphatidylglycerol synthase (n-C18:0) | Glycerol-3-phosphate + CDP-1,2-dioctadecanoylglycerol ⇌ CMP + Phosphatidylglycerophosphate dioctadecanoyl | cytosol | 2.7.8.5 | ASF14_RS11830 | -
rxn08820_c0: Lysophospholipase L2 (2-acylglycerophosphotidate, n-C16:0) | H2O + 2-hexadecanoyl-sn-glycerol 3-phosphate ⇌ 2 H+ + Glycerol-3-phosphate + Palmitate | cytosol | 3.1.1.5 | ASF14_RS09520 or ASF14_RS18840 | -
rxn09110_c0: Phosphatidylglycerol synthase (n-C14:1) | Glycerol-3-phosphate + CDP-1,2-ditetradec-7-enoylglycerol ⇌ CMP + Phosphatidylglycerophosphate ditetradec-7-enoyl | cytosol | 2.7.8.5 | ASF14_RS11830 | -
rxn08818_c0: Lysophospholipase L2 (2-acylglycerophosphotidate, n-C14:0) | H2O + 2-tetradecanoyl-sn-glycerol 3-phosphate ⇌ 2 H+ + Glycerol-3-phosphate + Myristic acid | cytosol | 3.1.1.5 | ASF14_RS09520 or ASF14_RS18840 | -
rxn10260_c0: anteisoheptadecanoyl-CDPdiacylglycerol:sn-glycerol-3-phosphate 3-phosphatidyltransferase | Glycerol-3-phosphate + CDP-1,2-dianteisoheptadecanoylglycerol ⇌ CMP + Dianteisoheptadecanoylphosphatidylglycerophosphate | cytosol | 2.7.8.5 | ASF14_RS11830 | -
rxn09109_c0: Phosphatidylglycerol synthase (n-C14:0) | Glycerol-3-phosphate + CDP-1,2-ditetradecanoylglycerol ⇌ CMP + Phosphatidylglycerophosphate ditetradecanoyl | cytosol | 2.7.8.5 | ASF14_RS11830 | -
rxn10259_c0: isoheptadecanoyl-CDPdiacylglycerol:sn-glycerol-3-phosphate 3-phosphatidyltransferase | Glycerol-3-phosphate + CDP-1,2-diisoheptadecanoylglycerol ⇌ CMP + Diisoheptadecanoylphosphatidylglycerophosphate | cytosol | 2.7.8.5 | ASF14_RS11830 | -
rxn08549_c0: glycerol-3-phosphate acyltransferase (C16:0) | 2 H+ + Glycerol-3-phosphate + Palmitoyl-ACP → ACP + 1-hexadecanoyl-sn-glycerol 3-phosphate | cytosol | 2.3.1.15 | ASF14_RS00920 or ASF14_RS16520 | -
rxn08800_c0: Lysophospholipase L1 (2-acylglycerophosphotidate, n-C16:1) (periplasm) | H2O + 1-hexadec-9-enoyl-sn-glycerol 3-phosphate ⇌ 2 H+ + Glycerol-3-phosphate + hexadecenoate | cytosol | 3.1.1.5 | ASF14_RS09520 or ASF14_RS18840 | -
rxn10261_c0: isotetradecanoyl-CDPdiacylglycerol:sn-glycerol-3-phosphate 3-phosphatidyltransferase | Glycerol-3-phosphate + CDP-1,2-diisotetradecanoylglycerol ⇌ CMP + Diisotetradecanoylphosphatidylglycerophosphate | cytosol | 2.7.8.5 | ASF14_RS11830 | -
rxn08797_c0: Lysophospholipase L1 (2-acylglycerophosphotidate, n-C14:0) (periplasm) | H2O + 1-tetradecanoyl-sn-glycerol 3-phosphate ⇌ H+ + Glycerol-3-phosphate + Myristic acid | cytosol | 3.1.1.5 | ASF14_RS09520 or ASF14_RS18840 | -
rxn09108_c0: Phosphatidylglycerol synthase (n-C12:0) | Glycerol-3-phosphate + CDP-1,2-didodecanoylglycerol ⇌ CMP + Phosphatidylglycerophosphate didodecanoyl | cytosol | 2.7.8.5 | ASF14_RS11830 | -
rxn09112_c0: Phosphatidylglycerol synthase (n-C16:1) | Glycerol-3-phosphate + CDP-1,2-dihexadec-9-enoylglycerol ⇌ CMP + Phosphatidylglycerophosphate dihexadec-9-enoyl | cytosol | 2.7.8.5 | ASF14_RS11830 | -
rxn08804_c0: Lysophospholipase L1 (2-acylglycerophosphoethanolamine, n-C14:0) (periplasm) | H2O + 1-Acyl-sn-glycero-3-phosphoethanolamine tetradecanoyl ⇌ H+ + Glycerophosphoethanolamine + Myristic acid | cytosol | 3.1.1.5 | ASF14_RS09520 or ASF14_RS18840 | -
rxn08844_c0: Lysophospholipase L2 (2-acylglycerophosphoethanolamine, n-C18:1) | H2O + 2-Acyl-sn-glycero-3-phosphoethanolamine octadec-11-enoyl ⇌ H+ + Glycerophosphoethanolamine + octadecenoate | cytosol | 3.1.1.5 | ASF14_RS09520 or ASF14_RS18840 | -
rxn08843_c0: Lysophospholipase L2 (2-acylglycerophosphoethanolamine, n-C18:0) | H2O + 2-Acyl-sn-glycero-3-phosphoethanolamine (n-C18:0) ⇌ H+ + Glycerophosphoethanolamine + ocdca | cytosol | 3.1.1.5 | ASF14_RS09520 or ASF14_RS18840 | -
rxn08803_c0: Lysophospholipase L1 (2-acylglycerophosphoethanolamine, n-C12:0) (periplasm) | H2O + 1-Acyl-sn-glycero-3-phosphoethanolamine dodecanoyl ⇌ H+ + Glycerophosphoethanolamine + ddca | cytosol | 3.1.1.5 | ASF14_RS09520 or ASF14_RS18840 | -
rxn08806_c0: Lysophospholipase L1 (2-acylglycerophosphoethanolamine, n-C16:0) (periplasm) | H2O + 1-Acyl-sn-glycero-3-phosphoethanolamine hexadecanoyl ⇌ H+ + Palmitate + Glycerophosphoethanolamine | cytosol | 3.1.1.5 | ASF14_RS09520 or ASF14_RS18840 | -
rxn08813_c0: Lysophospholipase L1 (2-acylglycerophosphoglycerol, n-C16:0) (periplasm) | H2O + 1-Acyl-sn-glycero-3-phosphoglycerol hexadecanoyl ⇌ H+ + Palmitate + Glycerophosphoglycerol | cytosol | 3.1.1.5 | ASF14_RS09520 or ASF14_RS18840 | -
rxn08848_c0: Lysophospholipase L2 (2-acylglycerophosphoglycerol, n-C16:0) | H2O + 2-Acyl-sn-glycero-3-phosphoglycerol hexadecanoyl ⇌ H+ + Palmitate + Glycerophosphoglycerol | cytosol | 3.1.1.5 | ASF14_RS09520 or ASF14_RS18840 | -
rxn08814_c0: Lysophospholipase L1 (2-acylglycerophosphoglycerol, n-C16:1) (periplasm) | H2O + 1-Acyl-sn-glycero-3-phosphoglycerol hexadec-9-enoyl ⇌ H+ + Glycerophosphoglycerol + hexadecenoate | cytosol | 3.1.1.5 | ASF14_RS09520 or ASF14_RS18840 | -
rxn08845_c0: Lysophospholipase L2 (2-acylglycerophosphoglycerol, n-C12:0) | H2O + 2-Acyl-sn-glycero-3-phosphoglycerol dodecanoyl ⇌ H+ + ddca + Glycerophosphoglycerol | cytosol | 3.1.1.5 | ASF14_RS09520 or ASF14_RS18840 | -
rxn08810_c0: Lysophospholipase L1 (2-acylglycerophosphoglycerol, n-C12:0) (periplasm) | H2O + 1-Acyl-sn-glycero-3-phosphoglycerol dodecanoyl ⇌ H+ + ddca + Glycerophosphoglycerol | cytosol | 3.1.1.5 | ASF14_RS09520 or ASF14_RS18840 | -
rxn08815_c0: Lysophospholipase L1 (2-acylglycerophosphoglycerol, n-C18:0) (periplasm) | H2O + 1-Acyl-sn-glycero-3-phosphoglycerol octadecanoyl ⇌ H+ + ocdca + Glycerophosphoglycerol | cytosol | 3.1.1.5 | ASF14_RS09520 or ASF14_RS18840 | -
rxn08850_c0: Lysophospholipase L2 (2-acylglycerophosphoglycerol, n-C18:0) | H2O + 2-Acyl-sn-glycero-3-phosphoglycerol octadecanoyl ⇌ H+ + ocdca + Glycerophosphoglycerol | cytosol | 3.1.1.5 | ASF14_RS09520 or ASF14_RS18840 | -
rxn08812_c0: Lysophospholipase L1 (2-acylglycerophosphoglycerol, n-C14:1) (periplasm) | H2O + 1-Acyl-sn-glycero-3-phosphoglycerol tetradec-7-enoyl ⇌ H+ + Glycerophosphoglycerol + tetradecenoate | cytosol | 3.1.1.5 | ASF14_RS09520 or ASF14_RS18840 | -
rxn08846_c0: Lysophospholipase L2 (2-acylglycerophosphoglycerol, n-C14:0) | H2O + 2-Acyl-sn-glycero-3-phosphoglycerol tetradecanoyl ⇌ H+ + Glycerophosphoglycerol + Myristic acid | cytosol | 3.1.1.5 | ASF14_RS09520 or ASF14_RS18840 | -
rxn08851_c0: Lysophospholipase L2 (2-acylglycerophosphoglycerol, n-C18:1) | H2O + 2-Acyl-sn-glycero-3-phosphoglycerol octadec-11-enoyl ⇌ H+ + Glycerophosphoglycerol + octadecenoate | cytosol | 3.1.1.5 | ASF14_RS09520 or ASF14_RS18840 | -
rxn08811_c0: Lysophospholipase L1 (2-acylglycerophosphoglycerol, n-C14:0) (periplasm) | H2O + 1-Acyl-sn-glycero-3-phosphoglycerol tetradecanoyl ⇌ H+ + Glycerophosphoglycerol + Myristic acid | cytosol | 3.1.1.5 | ASF14_RS09520 or ASF14_RS18840 | -
rxn08816_c0: Lysophospholipase L1 (2-acylglycerophosphoglycerol, n-C18:1) (periplasm) | H2O + 1-Acyl-sn-glycero-3-phosphoglycerol octadec-11-enoyl ⇌ H+ + Glycerophosphoglycerol + octadecenoate | cytosol | 3.1.1.5 | ASF14_RS09520 or ASF14_RS18840 | -
rxn08849_c0: Lysophospholipase L2 (2-acylglycerophosphoglycerol, n-C16:1) | H2O + 2-Acyl-sn-glycero-3-phosphoglycerol hexadec-9-enoyl ⇌ H+ + Glycerophosphoglycerol + hexadecenoate | cytosol | 3.1.1.5 | ASF14_RS09520 or ASF14_RS18840 | -
rxn09450_c0: fatty-acid--CoA ligase (hexadecenoate), peroxisomal | ATP + CoA + hexadecenoate → PPi + AMP + Hexadecenoyl-CoA | cytosol | - | ASF14_RS07840 or ASF14_RS08300 or ASF14_RS15045 | -
rxn08842_c0: Lysophospholipase L2 (2-acylglycerophosphoethanolamine, n-C16:1) | H2O + 2-Acyl-sn-glycero-3-phosphoethanolamine hexadec-9-enoyl ⇌ H+ + Glycerophosphoethanolamine + hexadecenoate | cytosol | 3.1.1.5 | ASF14_RS09520 or ASF14_RS18840 | -
rxn08805_c0: Lysophospholipase L1 (2-acylglycerophosphoethanolamine, n-C14:1) (periplasm) | H2O + 1-Acyl-sn-glycero-3-phosphoethanolamine tetradec-7-enoyl ⇌ H+ + Glycerophosphoethanolamine + tetradecenoate | cytosol | 3.1.1.5 | ASF14_RS09520 or ASF14_RS18840 | -
rxn09448_c0: fatty-acid--CoA ligase (octadecenoate) | ATP + CoA + octadecenoate → PPi + AMP + Octadecenoyl-CoA | cytosol | - | ASF14_RS07840 or ASF14_RS08300 or ASF14_RS15045 | -
rxn12637_c0: aminopeptidase | H2O + gly-asp-L ⇌ Glycine + L-Aspartate | cytosol | 3.4.13.18 | ASF14_RS11975 or ASF14_RS19225 or ASF14_RS11180 or ASF14_RS04910 or ASF14_RS16815 or ASF14_RS18160 or ASF14_RS21035 or ASF14_RS17460 or ASF14_RS18160 or ASF14_RS21035 | -
rxn12846_c0: Gly-Phe aminopeptidase | H2O + Gly-Phe ⇌ Glycine + L-Phenylalanine | cytosol | 3.4.11.2 | ASF14_RS11975 or ASF14_RS19225 or ASF14_RS11180 or ASF14_RS04910 or ASF14_RS16815 or ASF14_RS18160 or ASF14_RS21035 or ASF14_RS17460 or ASF14_RS18160 or ASF14_RS21035 | -
rxn12641_c0: aminopeptidase | H2O + L-alanylglycine ⇌ Glycine + L-Alanine | cytosol | 3.4.13.18 | ASF14_RS11975 or ASF14_RS19225 or ASF14_RS11180 or ASF14_RS04910 or ASF14_RS16815 or ASF14_RS18160 or ASF14_RS21035 or ASF14_RS17460 or ASF14_RS18160 or ASF14_RS21035 | -
rxn12847_c0: Gly-Try aminopeptidase | H2O + Gly-Tyr ⇌ Glycine + L-Tyrosine | cytosol | 3.4.11.2 | ASF14_RS11975 or ASF14_RS19225 or ASF14_RS11180 or ASF14_RS04910 or ASF14_RS16815 or ASF14_RS18160 or ASF14_RS21035 or ASF14_RS17460 or ASF14_RS18160 or ASF14_RS21035 | -
rxn12646_c0: aminopeptidase | H2O + Gly-Gln ⇌ Glycine + L-Glutamine | cytosol | 3.4.13.18 | ASF14_RS11975 or ASF14_RS19225 or ASF14_RS11180 or ASF14_RS04910 or ASF14_RS16815 or ASF14_RS18160 or ASF14_RS21035 or ASF14_RS17460 or ASF14_RS18160 or ASF14_RS21035 | -
rxn12844_c0: Gly-Cys aminopeptidase | H2O + Gly-Cys ⇌ Glycine + L-Cysteine | cytosol | 3.4.11.2 | ASF14_RS11975 or ASF14_RS19225 or ASF14_RS11180 or ASF14_RS04910 or ASF14_RS16815 or ASF14_RS18160 or ASF14_RS21035 or ASF14_RS17460 or ASF14_RS18160 or ASF14_RS21035 | -
rxn12634_c0: methionyl aminopeptidase | H2O + gly-glu-L ⇌ L-Glutamate + Glycine | cytosol | - | ASF14_RS11975 or ASF14_RS19225 or ASF14_RS11180 or ASF14_RS04910 or ASF14_RS16815 or ASF14_RS18160 or ASF14_RS21035 or ASF14_RS17460 or ASF14_RS18160 or ASF14_RS21035 | -
rxn01210_c0: 10-Formyltetrahydrofolate:L-glutamate ligase (ADP-forming) | ATP + L-Glutamate + 10-Formyltetrahydrofolate → ADP + Phosphate + H+ + 10-Formyl-THF-L-glutamate | cytosol | 6.3.2.12, 6.3.2.17 | ASF14_RS11440 and ASF14_RS11440 | -
rxn05296_c0: Protein synthesis (B. subtilis) | 0.388589 L-Glutamate + 35.595 ADP + 35.595 Phosphate + 35.595 H+ + 0.904338 Glycine + 0.759012 L-Alanine + 0.506271 L-Lysine + 0.356206 L-Aspartate + 0.437557 L-Arginine + 0.388589 L-Glutamine + 0.318295 L-Serine + 0.226677 L-Methionine + 0.0837204 L-Tryptophan + 0.274066 L-Phenylalanine + 0.21404 L-Tyrosine + 0.135058 L-Cysteine + 0.665814 L-Leucine + 0.140587 L-Histidine + 0.326983 L-Proline + 0.356206 L-Asparagine + 0.624744 L-Valine + 0.374372 L-Threonine + 0.428869 L-Isoleucine → Protein + 27.685 H2O + 35.595 ATP | cytosol | - | ASF14_RS18100 and ASF14_RS00870 and ASF14_RS00205 and ASF14_RS02030 and ASF14_RS02100 and ASF14_RS07040 and ASF14_RS02075 and ASF14_RS01595 and ASF14_RS02025 and ASF14_RS08565 and ASF14_RS02045 and ASF14_RS09570 and ASF14_RS20240 and ASF14_RS16545 and ASF14_RS02130 and ASF14_RS02020 and ASF14_RS14820 and ASF14_RS08000 and ASF14_RS01740 and ASF14_RS06165 and ASF14_RS20200 and ASF14_RS02110 and ASF14_RS14160 and ASF14_RS18655 and ASF14_RS09575 and ASF14_RS16540 and ASF14_RS16880 and ASF14_RS02040 and ASF14_RS02050 and ASF14_RS04295 and ASF14_RS00300 and ASF14_RS02090 and ASF14_RS01600 and ASF14_RS02085 and ASF14_RS04020 and ASF14_RS08580 and ASF14_RS16550 and ASF14_RS11075 and ASF14_RS14365 and ASF14_RS03275 and ASF14_RS07035 and ASF14_RS11340 and ASF14_RS02095 and ASF14_RS11250 and ASF14_RS16860 and ASF14_RS04700 and ASF14_RS06170 and ASF14_RS02015 and ASF14_RS00875 and ASF14_RS02055 and ASF14_RS14165 and ASF14_RS02035 and ASF14_RS02080 and ASF14_RS20145 and ASF14_RS02115 and ASF14_RS02060 and ASF14_RS07970 and ASF14_RS00305 and ASF14_RS15115 and ASF14_RS14120 and ASF14_RS14370 and ASF14_RS00220 and ASF14_RS02065 and ASF14_RS02105 and ASF14_RS17520 and ASF14_RS02135 and ASF14_RS08840 and ASF14_RS02070 and ASF14_RS00140 and ASF14_RS15320 and ASF14_RS18500 and ASF14_RS08575 and ASF14_RS15110 and ASF14_RS01585 and ASF14_RS16335 and ASF14_RS09625 | -
rxn12640_c0: methionyl aminopeptidase | H2O + ala-L-glu-L ⇌ L-Glutamate + L-Alanine | cytosol | - | ASF14_RS11975 or ASF14_RS19225 or ASF14_RS11180 or ASF14_RS04910 or ASF14_RS16815 or ASF14_RS18160 or ASF14_RS21035 or ASF14_RS17460 or ASF14_RS18160 or ASF14_RS21035 | -
rxn02792_c0: gamma-glutamyltranspeptidase family protein | L-Glutamate + H+ + L-3-Cyanoalanine → H2O + CO2 + gamma-Glutamyl-3-aminopropiononitrile | cytosol | 2.3.2.2 | ASF14_RS15050 | -
rxn12644_c0: methionyl aminopeptidase | H2O + ala-L-Thr-L ⇌ L-Alanine + L-Threonine | cytosol | - | ASF14_RS11975 or ASF14_RS19225 or ASF14_RS11180 or ASF14_RS04910 or ASF14_RS16815 or ASF14_RS18160 or ASF14_RS21035 or ASF14_RS17460 or ASF14_RS18160 or ASF14_RS21035 | -
rxn12639_c0: aminopeptidase | H2O + Ala-Gln ⇌ L-Alanine + L-Glutamine | cytosol | 3.4.13.18 | ASF14_RS11180 or ASF14_RS04910 or ASF14_RS16815 or ASF14_RS17460 | -
rxn12633_c0: aminopeptidase | H2O + ala-L-asp-L ⇌ L-Alanine + L-Aspartate | cytosol | 3.4.13.18 | ASF14_RS11975 or ASF14_RS19225 or ASF14_RS11180 or ASF14_RS04910 or ASF14_RS16815 or ASF14_RS18160 or ASF14_RS21035 or ASF14_RS17460 or ASF14_RS18160 or ASF14_RS21035 | -
rxn12642_c0: aminopeptidase | H2O + Ala-His ⇌ L-Alanine + L-Histidine | cytosol | 3.4.13.18 | ASF14_RS11975 or ASF14_RS19225 or ASF14_RS11180 or ASF14_RS04910 or ASF14_RS16815 or ASF14_RS18160 or ASF14_RS21035 or ASF14_RS17460 or ASF14_RS18160 or ASF14_RS21035 | -
rxn12636_c0: methionyl aminopeptidase | H2O + H+ + met-L-ala-L ⇌ L-Alanine + L-Methionine | cytosol | - | ASF14_RS11975 or ASF14_RS19225 or ASF14_RS11180 or ASF14_RS04910 or ASF14_RS16815 or ASF14_RS18160 or ASF14_RS21035 or ASF14_RS17460 or ASF14_RS18160 or ASF14_RS21035 | -
rxn07439_c0: L-methionine:thioredoxin-disulfide S-oxidoreductase [L-methionine (R)-S-oxide-forming] | H2O + L-Methionine + trdox ⇌ trdrd + L-Methionine (R)-S-oxide | cytosol | 1.8.4.14 | ASF14_RS08350 | -
rxn05733_c0: O3-acetyl-L-serine:thiosulfate 2-amino-2-carboxyethyltransferase (reducing, L-cysteine-forming) | H2S2O3 + O-Acetyl-L-serine + trdrd → Acetate + H+ + Sulfite + L-Cysteine + trdox | cytosol | 2.5.1.47, 2.5.1.49 | ASF14_RS06015 | -
rxn07438_c0: peptide-methionine:thioredoxin-disulfide S-oxidoreductase | H2O + trdox + Peptide-L-methionine ⇌ trdrd + Peptide-L-methionine (R)-S-oxide | cytosol | 1.8.4.12 | ASF14_RS01955 or ASF14_RS18620 | -
rxn05256_c0: AMP,sulfite:thioredoxin-disulfide oxidoreductase(adenosine-5'-phosphosulfate-forming) | APS + trdrd → AMP + H+ + Sulfite + trdox | cytosol | 1.8.4.10 | ASF14_RS01135 | -
rxn09296_c0: hydrogen peroxide reductase (thioredoxin) | H2O2 + trdrd → 2 H2O + trdox | cytosol | 1.11.1.- | ASF14_RS08760 | -
rxn12635_c0: aminopeptidase | H2O + Gly-Met ⇌ Glycine + L-Methionine | cytosol | 3.4.13.18 | ASF14_RS11975 or ASF14_RS19225 or ASF14_RS11180 or ASF14_RS04910 or ASF14_RS16815 or ASF14_RS18160 or ASF14_RS21035 or ASF14_RS17460 or ASF14_RS18160 or ASF14_RS21035 | -
rxn12845_c0: Gly-Leu aminopeptidase | H2O + Gly-Leu ⇌ Glycine + L-Leucine | cytosol | 3.4.11.2 | ASF14_RS11975 or ASF14_RS19225 or ASF14_RS11180 or ASF14_RS04910 or ASF14_RS16815 or ASF14_RS18160 or ASF14_RS21035 or ASF14_RS17460 or ASF14_RS18160 or ASF14_RS21035 | -
rxn12645_c0: methionyl aminopeptidase | H2O + gly-asn-L ⇌ Glycine + L-Asparagine | cytosol | - | ASF14_RS11975 or ASF14_RS19225 or ASF14_RS11180 or ASF14_RS04910 or ASF14_RS16815 or ASF14_RS18160 or ASF14_RS21035 or ASF14_RS17460 or ASF14_RS18160 or ASF14_RS21035 | -
rxn04989_c0: L-phenylalanine,tetrahydrobiopterin:oxygen oxidoreductase(4-hydroxylating) | O2 + L-Phenylalanine + Tetrahydrobiopterin → L-Tyrosine + 4a-Hydroxytetrahydrobiopterin | cytosol | 1.14.16.1 | ASF14_RS15575 | -
rxn03236_c0: 4a-hydroxytetrahydrobiopterin hydro-lyase | 4a-Hydroxytetrahydrobiopterin ⇌ H2O + Dihydrobiopterin | cytosol | 4.2.1.96 | ASF14_RS18370 | -
rxn09240_c0: Sulfate adenyltransferase | H2O + ATP + GTP + Sulfate → Phosphate + PPi + GDP + H+ + APS | cytosol | - | ASF14_RS16090 and ASF14_RS16095 | -
rxn10126_c0: succinate dehyrdogenase | FADH2 + Ubiquinone-8 → FAD + H+ + Ubiquinol-8 | cytosol | - | ASF14_RS07230 and ASF14_RS07225 | -
rxn08084_c0: 1-tetradecanoyl-sn-glycerol 3-phosphate O-acyltransferase (n-C14:0) | H+ + Myristoyl-ACP + 1-tetradecanoyl-sn-glycerol 3-phosphate → ACP + 1,2-ditetradecanoyl-sn-glycerol 3-phosphate | cytosol | 2.3.1.51 | ASF14_RS14290 or ASF14_RS14695 | -
rxn08307_c0: CDP-diacylglycerol synthetase (n-C14:0) | CTP + 1,2-ditetradecanoyl-sn-glycerol 3-phosphate → PPi + H+ + CDP-1,2-ditetradecanoylglycerol | cytosol | 2.7.7.41 | ASF14_RS20175 | -
rxn09206_c0: Phosphatidylserine syntase (n-C14:0) | L-Serine + CDP-1,2-ditetradecanoylglycerol → CMP + 2 H+ + phosphatidylserine ditetradecanoyl | cytosol | 2.7.8.8 | ASF14_RS20210 | -
rxn09198_c0: Phosphatidylserine decarboxylase (n-C14:0) | 2 H+ + phosphatidylserine ditetradecanoyl → CO2 + phosphatidylethanolamine ditetradecanoyl | cytosol | 4.1.1.65 | ASF14_RS00980 or ASF14_RS20215 | -
rxn00816_c0: Lactose galactohydrolase | H2O + LACT ⇌ D-Glucose + Galactose | cytosol | 3.2.1.108, 3.2.1.23 | ASF14_RS01865 or ASF14_RS03595 or ASF14_RS06230 or ASF14_RS17840 or ASF14_RS18825 or ASF14_RS20050 or ASF14_RS20425 or ASF14_RS21215 | -
rxn08934_c0: Maltodextrin glucosidase (maltopentaose) | H2O + Maltopentaose ⇌ D-Glucose + Maltotetraose | cytosol | - | ASF14_RS11905 or ASF14_RS17790 or ASF14_RS17795 | -
rxn08935_c0: Maltodextrin glucosidase (maltohexaose) | H2O + Maltohexaose ⇌ D-Glucose + Maltopentaose | cytosol | - | ASF14_RS11905 or ASF14_RS17790 or ASF14_RS17795 | -
rxn00223_c0: D-glucose aldose-ketose-isomerase | D-Glucose ⇌ D-Fructose | cytosol | 5.3.1.5 | ASF14_RS16140 | -
rxn00547_c0: ATP:D-fructose 6-phosphotransferase | ATP + D-Fructose → ADP + H+ + D-fructose-6-phosphate | cytosol | 2.7.1.1, 2.7.1.4 | ASF14_RS01850 or ASF14_RS01915 | -
rxn00559_c0: D-mannose-6-phosphate aldose-ketose-isomerase | D-mannose-6-phosphate ⇌ D-fructose-6-phosphate | cytosol | 5.3.1.8 | ASF14_RS03710 or ASF14_RS06100 or ASF14_RS10395 | -
rxn00558_c0: D-glucose-6-phosphate aldose-ketose-isomerase | D-glucose-6-phosphate ⇌ D-fructose-6-phosphate | cytosol | 5.3.1.9 | ASF14_RS03300 | -
rxn09978_c0: beta-glucosidase (methyl-alpha-D-glucoside) | H2O + alpha-Methyl-D-glucoside ⇌ D-Glucose + Methanol | cytosol | 3.2.1.21 | ASF14_RS12105 or ASF14_RS17895 or ASF14_RS19145 or ASF14_RS19380 | -
rxn09979_c0: beta-glucosidase | H2O + beta-Methylglucoside ⇌ D-Glucose + Methanol | cytosol | 3.2.1.21 | ASF14_RS12105 or ASF14_RS17895 or ASF14_RS19145 or ASF14_RS19380 | -
rxn08129_c0: Amylomaltase (maltohexaose) | Maltose + Maltohexaose ⇌ D-Glucose + Maltoheptaose | cytosol | 2.4.1.25 | ASF14_RS11620 | -
rxn08941_c0: Maltodextrin phosphorylase (maltopentaose) | Phosphate + Maltopentaose ⇌ Glucose-1-phosphate + Maltotetraose | cytosol | - | ASF14_RS14565 | -
rxn05740_c0: 1,4-alpha-glucan-branching enzyme | Phosphate + Glycogen ⇌ Glucose-1-phosphate + glycogen(n-1) | cytosol | - | ASF14_RS14565 | -
rxn08942_c0: Maltodextrin phosphorylase (maltohexaose) | Phosphate + Maltohexaose ⇌ Glucose-1-phosphate + Maltopentaose | cytosol | - | ASF14_RS14565 | -
rxn08615_c0: glycogen synthase (ADPGlc) | ADPglucose + glycogen(n-1) ⇌ ADP + Glycogen | cytosol | 2.4.1.21 | ASF14_RS14550 | -
rxn08296_c0: diacylglycerol kinase (n-C14:1) | ATP + 1,2-Diacyl-sn-glycerol ditetradec-7-enoyl → ADP + 1,2-ditetradec-7-enoyl-sn-glycerol 3-phosphate | cytosol | 2.7.1.107 | ASF14_RS18595 | -
rxn08308_c0: CDP-diacylglycerol synthetase (n-C14:1) | CTP + 1,2-ditetradec-7-enoyl-sn-glycerol 3-phosphate → PPi + H+ + CDP-1,2-ditetradec-7-enoylglycerol | cytosol | 2.7.7.41 | ASF14_RS20175 | -
rxn09207_c0: Phosphatidylserine syntase (n-C14:1) | L-Serine + CDP-1,2-ditetradec-7-enoylglycerol → CMP + 2 H+ + phosphatidylserine ditetradec-7-enoyl | cytosol | 2.7.8.8 | ASF14_RS20210 | -
rxn09199_c0: Phosphatidylserine decarboxylase (n-C14:1) | 2 H+ + phosphatidylserine ditetradec-7-enoyl → CO2 + phosphatidylethanolamine ditetradec-7-enoyl | cytosol | 4.1.1.65 | ASF14_RS00980 or ASF14_RS20215 | -
rxn10254_c0: anteisoheptadecanoyl-Diacylglycerol kinase | ATP + 1,2-Dianteisoheptadecanoyl-sn-glycerol ⇌ ADP + 1,2-dianteisoheptadecanoyl-sn-glycerol 3-phosphate | cytosol | 2.7.1.107 | ASF14_RS18595 | -
rxn10221_c0: anteisoheptadecanoyl-phosphatidate cytidylyltransferase | CTP + 1,2-dianteisoheptadecanoyl-sn-glycerol 3-phosphate → PPi + H+ + CDP-1,2-dianteisoheptadecanoylglycerol | cytosol | 2.7.7.41 | ASF14_RS20175 | -
rxn10227_c0: anteisoheptadecanoyl-CDPdiacylglycerol-serine O-phosphatidyltransferase | L-Serine + CDP-1,2-dianteisoheptadecanoylglycerol → CMP + 2 H+ + Dianteisoheptadecanoylphosphatidylserine | cytosol | 2.7.8.8 | ASF14_RS20210 | -
rxn10233_c0: anteisoheptadecanoyl-phosphatidylserine decarboxylase | 2 H+ + Dianteisoheptadecanoylphosphatidylserine → CO2 + Dianteisoheptadecanoylphosphatidylethanolamine | cytosol | 4.1.1.65 | ASF14_RS00980 or ASF14_RS20215 | -